KBase model GCF_000022085.1: Peptidoglycan biosynthesis
Organism: Methylobacterium nodulans ORS 2060
7 reactions and 6 genes.
The model file names no subsystems; reactions are grouped by the subsystem or pathway that their identifiers have in BiGG, VMH, KEGG or MetaCyc, so a group may be only a fragment of its pathway.

1. Undecaprenyl-diphosphate phosphohydrolase (rxn03901_c0), EC 3.6.1.27
   H2O + Bactoprenyl diphosphate -> Phosphate + 2 H+ + Undecaprenylphosphate  (cytosol)
   Genes: MNOD_RS25665 and MNOD_RS13280
   KEGG R05627

2. UDPMurAc(oyl-L-Ala-D-gamma-Glu-L-Lys-D-Ala-D-Ala):undecaprenyl-phosphate phospho-N-acetylmuramoyl-pentapeptide-transferase (rxn03903_c0), EC 2.7.8.13
   Undecaprenylphosphate + UDPMurAc(oyl-L-Ala-D-gamma-Glu-L-Lys-D-Ala-D-Ala) <-> UMP + MurAc(oyl-L-Ala-D-gamma-Glu-L-Lys-D-Ala-D-Ala)-diphospho- undecaprenol  (cytosol)
   Genes: MNOD_RS25870
   KEGG R05629

3. UDP-N-acetylmuramoyl-L-alanyl-gamma-D-glutamyl-meso-2,6-diaminopimeloyl-D-alanyl-D-alanine:undecaprenyl-phosphate phospho-N-acetylmuramoyl-pentapeptide-transferase (rxn03904_c0), EC 2.7.8.13
   Undecaprenylphosphate + UDP-N-acetylmuramoyl-L-alanyl-D-glutamyl-6-carboxy-L-lysyl-D-alanyl- D-alanine <-> UMP + Undecaprenyl-diphospho-N-acetylmuramoyl-L-alanyl-D-glutamyl-meso-2-6-diaminopimeloyl-D-alanyl-D-alanine  (cytosol)
   Genes: MNOD_RS25870
   KEGG R05630

4. UDP-N-acetyl-D-glucosamine:undecaprenyl-diphospho-N-acetylmuramoyl-L-alanyl-gamma-D-glutamyl-meso-2,6-diaminopimeloyl-D-alanyl-D-alanine 4-beta-N-acetylglucosaminlytransferase (rxn03408_c0), EC 2.4.1.227
   UDP-N-acetylglucosamine + Undecaprenyl-diphospho-N-acetylmuramoyl-L-alanyl-D-glutamyl-meso-2-6-diaminopimeloyl-D-alanyl-D-alanine <-> UDP + Undecaprenyl-diphospho-N-acetylmuramoyl--N-acetylglucosamine-L-ala-D-glu-meso-2-6-diaminopimeloyl-D-ala-D-ala  (cytosol)
   Genes: MNOD_RS35230
   KEGG R05032

5. Undecaprenyl-diphospho-N-acetylmuramoyl-(N-acetylglucosamine)- (rxn03409_c0), EC 6.3.1.2
   ATP + NH3 + Undecaprenyl-diphospho-N-acetylmuramoyl--N-acetylglucosamine-L-ala-D-glu-meso-2-6-diaminopimeloyl-D-ala-D-ala -> ADP + Phosphate + H+ + Undecaprenyl-diphospho-N-acetylmuramoyl-(N-acetylglucosamine)-L-alanyl-D-glutaminyl-meso-2,6-diaminopimeloyl-D-alanyl-D-alanine  (cytosol)
   Genes: MNOD_RS16000 and MNOD_RS35075

6. UDP-N-acetyl-D-glucosamine:N-acetyl-alpha-D-muramyl(oyl-L-Ala-gamma-D-Glu-L-Lys-D-Ala-D-Ala)-diphosphoundecaprenol 4-beta-N-acetylglucosaminlytransferase (rxn03933_c0), EC 2.4.1.227
   UDP-N-acetylglucosamine + MurAc(oyl-L-Ala-D-gamma-Glu-L-Lys-D-Ala-D-Ala)-diphospho- undecaprenol <-> UDP + Undecaprenyl-diphospho-N-acetylmuramoyl-(N-acetylglucosamine)-L-alanyl-gamma-D-glutamyl-L-lysyl-D-alanyl-D-alanine  (cytosol)
   Genes: MNOD_RS35230
   KEGG R05662

7. Undecaprenyl-diphospho-N-acetylmuramoyl-(N-acetylglucosamine)-L-alanyl-gamma-D-glutamyl-L-lysyl-D-alanyl-D-alanine:ammonia ligase (ADP-forming) (rxn03407_c0), EC 6.3.5.-
   ATP + NH3 + Undecaprenyl-diphospho-N-acetylmuramoyl-(N-acetylglucosamine)-L-alanyl-gamma-D-glutamyl-L-lysyl-D-alanyl-D-alanine -> ADP + Phosphate + H+ + Undecaprenyl-diphospho-N-acetylmuramoyl-(N-acetylglucosamine)-L-alanyl-D-isoglutaminyl-L-lysyl-D-alanyl-D-alanine  (cytosol)
   Genes: MNOD_RS16000 and MNOD_RS35075
   KEGG R05030